One subsystem of SRR9275157.asm1 (Gibbons-Lab/2021_microbiome_course_data), a genome-scale metabolic model of an organism or community that the file does not name: 11 reactions and 4 genes.
The model file names no subsystems; reactions are grouped by the subsystem or pathway that their identifiers have in BiGG, VMH, KEGG or MetaCyc, so a group may be only a fragment of its pathway.

1. TNT nitroreductase 4 Hydroxylamino 2 6 dinitrotoluene
   H+ + 2 NADPH + 2 4 6 Trinitrotoluene → 4 Hydroxylamino 2 6 dinitrotoluene + H2O + 2 NADP+  (cytosol)
   Genes: k141_64_65

2. 2 4 6 dinitrotoluene meisenheimer dihydrideTNT derived hydroxylamines condensation
   4 Hydroxylamino 2 6 dinitrotoluene + 2 4 6 trinitrotoluene Meisenheimer dihydride complex → N N bis 3 5 dinitrotolyl amine + H2O + Nitrite  (cytosol)
   Genes: none (spontaneous)

3. N N bis 3 5 dinitrotolyl  amine extrusion pump
   N N bis 3 5 dinitrotolyl amine [cytosol] + H+ [periplasm] → N N bis 3 5 dinitrotolyl amine [extracellular space] + H+ [cytosol]
   Genes: k141_103_90 and k141_157_57 and k141_20_16

4. TNT nitroreductase 4 Hydroxylamino 2 6 dinitrotoluene
   H+ + 2 NADH + 2 4 6 Trinitrotoluene → 4 Hydroxylamino 2 6 dinitrotoluene + H2O + 2 NAD+  (cytosol)
   Genes: k141_64_65

5. TNT nitroreductase 2 Hydroxylamino 4 6 dinitrotoluene
   H+ + 2 NADPH + 2 4 6 Trinitrotoluene → 2 Hydroxylamino 4 6 dinitrotoluene + H2O + 2 NADP+  (cytosol)
   Genes: k141_64_65

6. 2 4 6 dinitrotoluene meisenheimer dihydrideTNT derived hydroxylamines condensation
   2 Hydroxylamino 4 6 dinitrotoluene + 2 4 6 trinitrotoluene Meisenheimer dihydride complex → N 2 methyl 3 5 dinitrophenyl 4 methyl 3 5 dinitroaniline + H2O + Nitrite  (cytosol)
   Genes: none (spontaneous)

7. N  2 methyl 3 5 dinitrophenyl  4 methyl 3 5 dinitroaniline extrusion pump
   N 2 methyl 3 5 dinitrophenyl 4 methyl 3 5 dinitroaniline [cytosol] + H+ [periplasm] → N 2 methyl 3 5 dinitrophenyl 4 methyl 3 5 dinitroaniline [extracellular space] + H+ [cytosol]
   Genes: k141_103_90 and k141_157_57 and k141_20_16

8. TNT nitroreductase 2 Hydroxylamino 4 6 dinitrotoluene
   H+ + 2 NADH + 2 4 6 Trinitrotoluene → 2 Hydroxylamino 4 6 dinitrotoluene + H2O + 2 NAD+  (cytosol)
   Genes: k141_64_65

9. TNT nitroreductase Meisenheimer monohydride complex forming
   H+ + NADPH + 2 2 4 6 Trinitrotoluene → NADP+ + 2 2 4 6 Trinitrotoluene Meisenheimer monohydride complex  (cytosol)

10. TNT nitroreductase Meisenheimer dihydride complex forming
   H+ + NADPH + 2 2 4 6 Trinitrotoluene Meisenheimer monohydride complex → NADP+ + 2 2 4 6 trinitrotoluene Meisenheimer dihydride complex  (cytosol)

11. 2 4 6 trinitrotoluene extrusion pump
   H+ [periplasm] + 2 4 6 Trinitrotoluene [cytosol] → H+ [cytosol] + 2 4 6 Trinitrotoluene [extracellular space]
   Genes: k141_103_90 and k141_157_57 and k141_20_16

Genes: k141_103_90, k141_157_57, k141_20_16, k141_64_65

Subsystem: Xenobiotic tolerance